# Base excision repair - Idiomarina loihiensis L2TR
KEGG pathway ilo03410
Organism: Idiomarina loihiensis L2TR (Prokaryotes > Bacteria > other Gammaproteobacteria > Idiomarina)
The steps and any description are KEGG's general ones. This genome's genes are matched to them by orthology.
Class: Genetic Information Processing > Replication and repair

Base excision repair (BER) is the predominant DNA damage repair pathway for the processing of small base lesions, derived from oxidation and alkylation damages. BER is normally defined as DNA repair initiated by lesion-specific DNA glycosylases and completed by either of the two sub-pathways: short-patch BER where only one nucleotide is replaced and long-patch BER where 2-13 nucleotides are replaced. Each sub-pathway of BER relies on the formation of protein complexes that assemble at the site of the DNA lesion and facilitate repair in a coordinated fashion. This process of complex formation appears to provide an increase in specificity and efficiency to the BER pathway, thereby facilitating the maintenance of genome integrity by preventing the accumulation of highly toxic repair intermediates.

## Genes
* nth (IL1800): Endonuclease III [K10773; EC 3.2.2.-, 4.2.99.18]
* ung (IL0522): Uracil-DNA-glycosylase [K03648; EC 3.2.2.27]
* mutY (IL1983): A/G-specific DNA glycosylase [K03575; EC 3.2.2.31]
* mutM (IL0245): Formamidopyrimidine DNA glycosylase [K10563; EC 3.2.2.23, 4.2.99.18]
* alkA (IL0655): 3-methyladenine DNA glycosylase [K01247; EC 3.2.2.21]
* tag (IL0007): 3-methyladenine DNA glycosylase [K01246; EC 3.2.2.20]
* xthA (IL1451): Exonuclease III [K01142; EC 3.1.11.2]
* polA (IL0025): DNA polymerase I [K02335; EC 2.7.7.7]
* recJ (IL0824): Single-stranded DNA-specific exonuclease [K07462; EC 3.1.-.-]
* lig (IL1700): NAD-dependent DNA ligase [K01972; EC 6.5.1.2]
